One subsystem of AGORA2 Escherichia coli NCCP15647, a genome-scale metabolic model of Escherichia coli NCCP15647, version 2.01: 6 reactions and 8 genes.

- D-Glucose 1-phosphate + GTP + H+ → GDP-glucose + Diphosphate in the cytosol. GTP:alpha-D-glucose-1-phosphate guanylyltransferase, encoded by WP_000011590.1 or WA3_RS0109200.
- CDP-3,6-dideoxy-D-glucose ⇌ CDP-3,6-dideoxy-D-mannose in the cytosol. CDP-3,6-dideoxy-D-glucose 2-epimerase, encoded by WA3_RS0104990.
- ADP + D-Glucose 1-phosphate + H+ ⇌ ADP alpha-D-glucoside(2-) + phosphate in the cytosol. ADP:glucose-1-phosphate adenylyltransferase, encoded by WP_001090348.1.
- dTTP + D-Glucose 1-phosphate + H+ → dTDP-glucose(2-) + Diphosphate in the cytosol. Glucose-1-Phosphate Thymidylyltransferase (EC 2.7.7.24), encoded by WA3_RS0123475. MetaNetX MNXR69063.
- dTDP-glucose(2-) → dTDP-4-dehydro-6-deoxy-alpha-D-glucose(2-) + H2O in the cytosol. DTDPglucose 4, 6-Dehydratase (EC 4.2.1.46), encoded by WA3_RS0118450. MetaNetX MNXR5009.
- ATP + alpha-D-Ribose 5-phosphate ⇌ ADP + H+ + D-Ribose 1,5-bisphosphate in the cytosol. ATP:D-ribose-5-phosphate 1-phosphotransferase, encoded by WP_000068079.1 or WA3_RS0100045.

Genes: WP_000011590.1, WA3_RS0109200, WA3_RS0104990, WP_001090348.1, WA3_RS0123475, WP_000068079.1, WA3_RS0100045, WA3_RS0118450

Subsystem: Nucleotide sugar metabolism